Lysine biosynthesis - Streptococcus intermedius C270
KEGG pathway siu00300
Organism: Streptococcus intermedius C270 (Prokaryotes > Bacteria > Bacilli > Streptococcus)
Projected from a reference pathway through KEGG orthologs, so not all of it need apply to this organism.
Class: Metabolism > Amino acid metabolism

## Lysine biosynthesis, acetyl-DAP pathway, aspartate => lysine (module M00525, partly present)
1. L-Aspartate => 4-Phospho-L-aspartate. ATP + L-Aspartate <=> ADP + 4-Phospho-L-aspartate (R00480, EC 2.7.2.4). Catalysed by aspartate kinase: lysC (SII_1431).
2. 4-Phospho-L-aspartate => L-Aspartate 4-semialdehyde. L-Aspartate 4-semialdehyde + Orthophosphate + NADP+ <=> 4-Phospho-L-aspartate + NADPH + H+ (R02291, EC 1.2.1.11). Catalysed by aspartate-semialdehyde dehydrogenase: asd (SII_0613).
3. L-Aspartate 4-semialdehyde => (2S,4S)-4-Hydroxy-2,3,4,5-tetrahydrodipicolinate. L-Aspartate 4-semialdehyde + Pyruvate <=> (2S,4S)-4-Hydroxy-2,3,4,5-tetrahydrodipicolinate + H2O (R10147, EC 4.3.3.7). Catalysed by 4-hydroxy-tetrahydrodipicolinate synthase: dapA (SII_0614).
4. (2S,4S)-4-Hydroxy-2,3,4,5-tetrahydrodipicolinate => 2,3,4,5-Tetrahydrodipicolinate. 2,3,4,5-Tetrahydrodipicolinate + NAD+ + H2O <=> (2S,4S)-4-Hydroxy-2,3,4,5-tetrahydrodipicolinate + NADH + H+ (R04198, EC 1.17.1.8). Catalysed by 4-hydroxy-tetrahydrodipicolinate reductase: dapB (SII_0495). Alternatively: 2,3,4,5-Tetrahydrodipicolinate + NADP+ + H2O <=> (2S,4S)-4-Hydroxy-2,3,4,5-tetrahydrodipicolinate + NADPH + H+ (R04199, EC 1.17.1.8). Catalysed by 4-hydroxy-tetrahydrodipicolinate reductase: dapB.
5. 2,3,4,5-Tetrahydrodipicolinate => N-Acetyl-L-2-amino-6-oxopimelate. Reaction R04364. No gene is listed for this step.
6. N-Acetyl-L-2-amino-6-oxopimelate => N6-Acetyl-LL-2,6-diaminoheptanedioate. N6-Acetyl-LL-2,6-diaminoheptanedioate + 2-Oxoglutarate <=> N-Acetyl-L-2-amino-6-oxopimelate + L-Glutamate (R04467, EC 2.6.1.-). Catalysed by aminotransferase: araT (SII_0042).
7. N6-Acetyl-LL-2,6-diaminoheptanedioate <=> LL-2,6-Diaminoheptanedioate. N6-Acetyl-LL-2,6-diaminoheptanedioate + H2O <=> Acetate + LL-2,6-Diaminoheptanedioate (R02733, EC 3.5.1.47). Catalysed by N-acetyldiaminopimelate deacetylase: hipO (SII_1675).
8. LL-2,6-Diaminoheptanedioate <=> meso-2,6-Diaminoheptanedioate. Reaction R02735. No gene is listed for this step.
9. meso-2,6-Diaminoheptanedioate => L-Lysine. meso-2,6-Diaminoheptanedioate <=> L-Lysine + CO2 (R00451, EC 4.1.1.20). Catalysed by diaminopimelate decarboxylase: lysA (SII_0358).

## Lysine biosynthesis, succinyl-DAP pathway, aspartate => lysine (module M00016, partly present)
1. L-Aspartate => 4-Phospho-L-aspartate. Reaction R00480 (lysC), as in step 1 of module M00525.
2. 4-Phospho-L-aspartate => L-Aspartate 4-semialdehyde. Reaction R02291 (asd), as in step 2 of module M00525.
3. L-Aspartate 4-semialdehyde => (2S,4S)-4-Hydroxy-2,3,4,5-tetrahydrodipicolinate. Reaction R10147 (dapA), as in step 3 of module M00525.
4. (2S,4S)-4-Hydroxy-2,3,4,5-tetrahydrodipicolinate => 2,3,4,5-Tetrahydrodipicolinate. Reaction R04198 (dapB), as in step 4 of module M00525. Alternatively: Reaction R04199 (dapB), as in step 4 of module M00525.
5. 2,3,4,5-Tetrahydrodipicolinate => N-Succinyl-2-L-amino-6-oxoheptanedioate. Succinyl-CoA + 2,3,4,5-Tetrahydrodipicolinate + H2O <=> CoA + N-Succinyl-2-L-amino-6-oxoheptanedioate (R04365, EC 2.3.1.117). Catalysed by 2,3,4,5-tetrahydropyridine-2,6-dicarboxylate N-succinyltransferase: dapD (SII_1676).
6. N-Succinyl-2-L-amino-6-oxoheptanedioate <=> N-Succinyl-LL-2,6-diaminoheptanedioate. Reaction R04475. No gene is listed for this step.
7. N-Succinyl-LL-2,6-diaminoheptanedioate => LL-2,6-Diaminoheptanedioate. N-Succinyl-LL-2,6-diaminoheptanedioate + H2O <=> Succinate + LL-2,6-Diaminoheptanedioate (R02734, EC 3.5.1.18). Catalysed by succinyl-diaminopimelate desuccinylase: SII_1439.
8. LL-2,6-Diaminoheptanedioate <=> meso-2,6-Diaminoheptanedioate. Reaction R02735. No gene is listed for this step.
9. meso-2,6-Diaminoheptanedioate => L-Lysine. Reaction R00451 (lysA), as in step 9 of module M00525.

## Further reactions
* UDP-N-acetylmuramoyl-L-alanyl-gamma-D-glutamyl-meso-2,6-diaminopimelate => UDP-N-acetylmuramoyl-L-alanyl-D-glutamyl-6-carboxy-L-lysyl-D-alanyl-D-alanine. ATP + UDP-N-acetylmuramoyl-L-alanyl-gamma-D-glutamyl-meso-2,6-diaminopimelate + D-Alanyl-D-alanine <=> ADP + Orthophosphate + UDP-N-acetylmuramoyl-L-alanyl-D-glutamyl-6-carboxy-L-lysyl-D-alanyl-D-alanine (R04617, EC 6.3.2.10). Catalysed by UDP-N-acetylmuramoyl-tripeptide--D-alanyl-D-alanine ligase: murF (SII_0414).
* L-Homoserine <=> L-Aspartate 4-semialdehyde. L-Homoserine + NAD+ <=> L-Aspartate 4-semialdehyde + NADH + H+ (R01773, EC 1.1.1.3). Catalysed by homoserine dehydrogenase: hom (SII_0699).
* L-Homoserine <=> L-Aspartate 4-semialdehyde. L-Homoserine + NADP+ <=> L-Aspartate 4-semialdehyde + NADPH + H+ (R01775, EC 1.1.1.3). Catalysed by homoserine dehydrogenase: hom.
